AGORA 1.03 Pantoea agglomerans IG1: Sulfur metabolism
Organism: Pantoea agglomerans IG1
6 reactions and 8 genes.

1. Adenosine phosphosulfate reductase (Menaquinol) (APSRmq)
   Menaquinol 8 + Phosphoadenosine phosphosulfate → 2 proton + Menaquinone 8 + adenosine 3,5-bismonophosphate(4-) + Sulfite  (cytosol)
   Genes: 1110694.4.peg.4227

2. Thiosulfate Sulfurtransferase (THSFST)
   hydrogen cyanide + thiosulfate(2-) ⇌ proton + Sulfite + thiocyanate  (cytosol)
   Genes: g.24285.CDS.3506

3. Sulfate adenyltransferase (SADT2), EC 2.7.7.4
   ATP + GTP + Water + sulfate → 5-adenylyl sulfate(2-) + GDP + hydrogenphosphate + Diphosphate  (cytosol)
   Genes: 1110694.4.peg.4222 or 1110694.4.peg.4223

4. FMN-dependent monooxygenase taurine (TFMO2)
   Reduced FMN + O2 + Taurine → Aminoacetaldehyde + FMN + Water + proton + Sulfite  (cytosol)
   Genes: g.24285.CDS.3637 or g.24285.CDS.271

5. AMP,sulfite:thioredoxin-disulfide oxidoreductase(adenosine-5-phosphosulfate-forming) (PAAMOR)
   Water + Phosphoadenosine phosphosulfate + Reduced thioredoxin → AMP + 2 proton + hydrogenphosphate + Sulfite + Oxidized thioredoxin  (cytosol)
   Genes: g.24285.CDS.4123 and unknown gene

6. Thioredoxin reductase (EC 1.8.1.9) (TRDRr)
   proton + Nicotinamide adenine dinucleotide phosphate - reduced + Oxidized thioredoxin ⇌ Nicotinamide adenine dinucleotide phosphate + Reduced thioredoxin  (cytosol)
   Genes: g.24285.CDS.224